One carbon pool by folate in an organism or community that the file does not name
Subsystem of P3_C4 (Mvgnu/glyclact), a genome-scale metabolic model of an organism or community that the file does not name. It holds 3 reactions and 1 gene.
The model file names no subsystems; reactions are grouped by the subsystem or pathway that their identifiers have in BiGG, VMH, KEGG or MetaCyc, so a group may be only a fragment of its pathway.

1. Dihydrofolate reductase (NAD+) (DHFR2i), EC 1.5.1.3
   7,8-Dihydrofolate + H+ + NADH -> NAD+ + 5,6,7,8-Tetrahydrofolate  (cytosol)
   KEGG R00936; MetaNetX MNXR97402

2. Glycine cleavage complex (GCCb), EC 2.1.2.10
   S Aminomethyldihydrolipoylprotein CH6NS2X + 5,6,7,8-Tetrahydrofolate -> Dihydrolipolprotein H2S2X + 5,10-Methylenetetrahydrofolate + Ammonium  (cytosol)
   Genes: ACBEEBDG_01409
   KEGG R04125; MetaNetX MNXR100068

3. FGFT_1
   N1-(5-Phospho-D-ribosyl)glycinamide + H2O + 5,10-Methenyltetrahydrofolate -> N2-Formyl-N1-(5-phospho-D-ribosyl)glycinamide + 2 H+ + 5,6,7,8-Tetrahydrofolate  (cytosol)